Path2Models BMID000000141110: Carbon fixation in photosynthetic organisms
Organism: Laribacter hongkongensis (strain HLHK9)
19 reactions and 29 genes.
The model assigns no subsystems; reactions are grouped by the KEGG pathway of their KEGG reaction, so a group may be only a fragment of its pathway. Arrows are two-way because the pipeline did not curate directions.

reaction | equation | compartment | EC | gene rule | PMID
MNXR2184_i: D-fructose-1,6-bisphosphate D-glyceraldehyde-3-phosphate-lyase (glycerone-phosphate-forming) | D-fructofuranose 1,6-bisphosphate(4-) ⇌ D-glyceraldehyde 3-phosphate + glycerone phosphate | intracellular | 4.1.2.13 | LHK_00043 or MetaCyc_GHO5_43_MONOMER | -
MNXR2549_i: D-glyceraldehyde-3-phosphate:NAD+ oxidoreductase (phosphorylating) | H(+) + NADH(2-) + 3-phosphonato-D-glyceroyl phosphate(4-) ⇌ D-glyceraldehyde 3-phosphate + NAD(+) + phosphate | intracellular | 1.2.1.12, 1.2.1.13, 1.2.1.59 | LHK_00046 or MetaCyc_GHO5_46_MONOMER | -
MNXR5115_i: D-glyceraldehyde-3-phosphate aldose-ketose-isomerase | glycerone phosphate ⇌ D-glyceraldehyde 3-phosphate | intracellular | 5.3.1.1 | LHK_00525 or MetaCyc_GHO5_532_MONOMER | -
MNXR56324_i: Sedoheptulose-7-phosphate:D-glyceraldehyde-3-phosphate glycolaldehyde transferase | sedoheptulose 7-phosphate(2-) + D-glyceraldehyde 3-phosphate ⇌ D-xylulose 5-phosphate(2-) + D-ribose 5-phosphate | intracellular | 2.2.1.1 | LHK_00047 or MetaCyc_GHO5_2300_MONOMER or MetaCyc_GHO5_47_MONOMER | -
MNXR55894_i: D-ribose-5-phosphate aldose-ketose-isomerase | D-ribulose 5-phosphate(2-) ⇌ D-ribose 5-phosphate | intracellular | 5.3.1.20, 5.3.1.6 | LHK_00884 or MetaCyc_GHO5_911_MONOMER | -
MNXR4653_i: D-Ribulose-5-phosphate 3-epimerase | D-xylulose 5-phosphate(2-) ⇌ D-ribulose 5-phosphate(2-) | intracellular | 5.1.3.1 | LHK_01199 or MetaCyc_GHO5_1230_MONOMER | -
MNXR35646_i: D-Fructose 6-phosphate:D-glyceraldehyde-3-phosphate glycolaldehyde transferase | D-xylulose 5-phosphate(2-) + D-erythrose 4-phosphate(2-) ⇌ D-glyceraldehyde 3-phosphate + beta-D-fructofuranose 6-phosphate(2-) | intracellular | 2.2.1.1 | LHK_00047 or MetaCyc_GHO5_2300_MONOMER or MetaCyc_GHO5_47_MONOMER | -
MNXR2550_i: D-glyceraldehyde-3-phosphate:NADP+ oxidoreductase (phosphorylating) | H(+) + 3-phosphonato-D-glyceroyl phosphate(4-) + NADPH ⇌ NADP(+) + D-glyceraldehyde 3-phosphate + phosphate | intracellular | 1.2.1.13, 1.2.1.59 | LHK_00046 | -
MNXR3471_i: (S)-Malate:NADP+ oxidoreductase(oxaloacetate-decarboxylating) | CO(2) + pyruvate + NADPH ⇌ NADP(+) + (S)-malate | intracellular | 1.1.1.38, 1.1.1.39, 1.1.1.40, 4.1.1.3 | LHK_01391 or MetaCyc_GHO5_1422_MONOMER | -
MNXR3464_i: (S)-malate:NAD+ oxidoreductase | H(+) + NADH(2-) + oxaloacetate ⇌ NAD(+) + (S)-malate | intracellular | 1.1.1.299, 1.1.1.37, 1.1.1.38 | LHK_02423 or MetaCyc_GHO5_743_MONOMER or MetaCyc_GHO5_2458_MONOMER | -
MNXR3470_i: (S)-malate:NAD+ oxidoreductase (decarboxylating) | NAD(+) + (S)-malate ⇌ NADH(2-) + CO(2) + pyruvate | intracellular | 1.1.1.38, 1.1.1.39, 1.1.1.40, 4.1.1.3 | LHK_01391 or MetaCyc_GHO5_1422_MONOMER | -
MNXR4381_i: phosphate:oxaloacetate carboxy-lyase (adding phosphate;phosphoenolpyruvate-forming) | H(+) + oxaloacetate + phosphate ⇌ CO(2) + H2O + phosphoenolpyruvate | intracellular | 4.1.1.31 | LHK_03137 | -
MNXR4383_i: ATP:oxaloacetate carboxy-lyase (transphosphorylating;phosphoenolpyruvate-forming) | CO(2) + ADP + phosphoenolpyruvate ⇌ ATP + oxaloacetate | intracellular | 4.1.1.49 | LHK_03137 | -
MNXR32641_i: L-Aspartate:2-oxoglutarate aminotransferase | oxaloacetate + L-glutamate ⇌ 2-oxoglutarate + L-aspartate(1-) | intracellular | 2.6.1.1 | LHK_01340 or MetaCyc_GHO5_686_MONOMER or MetaCyc_GHO5_1371_MONOMER or MetaCyc_GHO5_2526_MONOMER | -
MNXR32635_i: L-Alanine:2-oxoglutarate aminotransferase | pyruvate + L-glutamate ⇌ 2-oxoglutarate + L-alanine zwitterion | intracellular | 2.6.1.2 | LHK_02491 or LHK_02210 | -
MNXR3468_i: (S)-malate:NADP+ oxidoreductase | H(+) + oxaloacetate + NADPH ⇌ NADP(+) + (S)-malate | intracellular | 1.1.1.299, 1.1.1.82 | LHK_02423 | -
MNXR39683_i: D-Fructose-1,6-bisphosphate 1-phosphohydrolase | H2O + D-fructofuranose 1,6-bisphosphate(4-) ⇌ beta-D-fructofuranose 6-phosphate(2-) + phosphate | intracellular | 3.1.3.11 | LHK_02120 or MetaCyc_GHO5_2150_MONOMER | -
MNXR2186_i: Sedoheptulose 1,7-bisphosphate D-glyceraldehyde-3-phosphate-lyase | D-erythrose 4-phosphate(2-) + glycerone phosphate ⇌ sedoheptulose 1,7-bisphosphate(4-) | intracellular | 4.1.2.-, 4.1.2.13 | LHK_00043 | -
MNXR4189_i: ATP:3-phospho-D-glycerate 1-phosphotransferase | 3-phosphonato-D-glyceroyl phosphate(4-) + ADP ⇌ 3-phospho-D-glycerate + ATP | intracellular | 2.7.2.3 | LHK_00045 or MetaCyc_GHO5_45_MONOMER | -

Genes: LHK_00043, MetaCyc_GHO5_43_MONOMER, LHK_00046, MetaCyc_GHO5_46_MONOMER, LHK_00525, MetaCyc_GHO5_532_MONOMER, LHK_02120, MetaCyc_GHO5_2150_MONOMER, LHK_00045, MetaCyc_GHO5_45_MONOMER, LHK_02423, MetaCyc_GHO5_743_MONOMER, MetaCyc_GHO5_2458_MONOMER, LHK_00047, MetaCyc_GHO5_2300_MONOMER, MetaCyc_GHO5_47_MONOMER, LHK_00884, MetaCyc_GHO5_911_MONOMER, LHK_01199, MetaCyc_GHO5_1230_MONOMER, LHK_01340, MetaCyc_GHO5_686_MONOMER, MetaCyc_GHO5_1371_MONOMER, MetaCyc_GHO5_2526_MONOMER, LHK_02491, LHK_02210, LHK_03137, LHK_01391, MetaCyc_GHO5_1422_MONOMER